# Cardiolipin Biosynthesis CL(18:0/22:6(4Z,7Z,10Z,13Z,16Z,19Z)/16:0/22:5(4Z,7Z,10Z,13Z,16Z)) (SMP0291091)

Organism: Mus musculus
Category: Metabolite Pathway / Metabolic

## Summary
Cardiolipin (CL) is an important component of the inner mitochondrial membrane where it constitutes about 20% of the total lipid composition. It is essential for the optimal function of numerous enzymes that are involved in mitochondrial energy metabolism (Wikipedia). Cardiolipin biosynthesis occurs mainly in the mitochondria, but there also exists an alternative synthesis route for CDP-diacylglycerol that takes place in the endoplasmic reticulum. This second route may supplement this pathway. All membrane-localized enzymes are coloured dark green in the image. First, dihydroxyacetone phosphate (or glycerone phosphate) from glycolysis is used by the cytosolic enzyme glycerol-3-phosphate dehydrogenase [NAD(+)] to synthesize sn-glycerol 3-phosphate. Second, the mitochondrial outer membrane enzyme glycerol-3-phosphate acyltransferase esterifies an acyl-group to the sn-1 position of sn-glycerol 3-phosphate to form 1-acyl-sn-glycerol 3-phosphate (lysophosphatidic acid or LPA). Third, the enzyme 1-acyl-sn-glycerol-3-phosphate acyltransferase converts LPA into phosphatidic acid (PA or 1,2-diacyl-sn-glycerol 3-phosphate) by esterifying an acyl-group to the sn-2 position of the glycerol backbone. PA is then transferred to the inner mitochondrial membrane to continue cardiolipin synthesis. Fourth, magnesium-dependent phosphatidate cytidylyltransferase catalyzes the conversion of PA into CDP-diacylglycerol. Fifth, CDP-diacylglycerol--glycerol-3-phosphate 3-phosphatidyltransferase synthesizes phosphatidylglycerophosphate (PGP). Sixth, phosphatidylglycerophosphatase and protein-tyrosine phosphatase dephosphorylates PGP to form phosphatidylglycerol (PG). Last, cardiolipin synthase catalyzes the synthesis of cardiolipin by transferring a phosphatidyl group from a second CDP-diacylglycerol to PG. It requires a divalent metal cation cofactor.

## References
PMID 3027100, PMID 3755721, PMID 3015943, PMID 1721057, PMID 16682971, PMID 16141072